One subsystem of AGORA2 Clostridium butyricum E4 str BoNT E BL5262, a genome-scale metabolic model of Clostridium butyricum E4 str BoNT E BL5262, version 2.01: 6 reactions and 4 genes.

reaction | equation | compartment | EC | gene rule | PMID
Ferrochelatase, Cytosol | Fe2+ + Protoporphyrin → 2 H+ + Protoheme | cytosol | - | - | -
glutamate-1-semialdehyde aminotransferase | L-Glutamate 1-semialdehyde ⇌ 5-Amino-4-oxopentanoate | cytosol | 5.4.3.8 | g.2662.peg.293 | -
Porphobilinogen Synthase | 2 5-Amino-4-oxopentanoate → 2 H2O + H+ + Porphobilinogen | cytosol | 4.2.1.24 | g.2662.peg.410 | -
Hydroxymethylbilane Synthase | H2O + 4 Porphobilinogen → Hydroxymethylbilane + 4 Ammonium | cytosol | 2.5.1.61, 4.3.1.8 | g.2662.peg.393 | -
Uroporphyrinogen-Iii Synthase | Hydroxymethylbilane → H2O + Uroporphyrinogen III | cytosol | 4.2.1.75 | g.2662.peg.311 | -
Uroporphyrinogen Decarboxylase (Uroporphyrinogen Iii) | 4 H+ + Uroporphyrinogen III → 4 CO2 + Coproporphyrinogen III | cytosol | 4.1.1.37 | - | -

Subsystem: Heme synthesis